Leucine Biosynthesis (SMP0392946)

Organism: Parabacteroides goldsteinii dnLKV18
Category: Metabolite Pathway / Metabolic
Propagated by homology from SMP0000831

Summary:
Leucine biosynthesis involves a five-step conversion process starting with the valine precursor 2-keto-isovalerate interacting with acetyl-CoA and water through a 2-isopropylmalate synthase resulting in Coenzyme A, hydrogen Ion and 2-isopropylmalic acid. The latter compound reacts with isopropylmalate isomerase which dehydrates the compound resulting in a Isopropylmaleate. This compound reacts with water through a isopropylmalate isomerase resulting in 3-isopropylmalate. This compound interacts with a NAD-driven D-malate / 3-isopropylmalate dehydrogenase results in 2-isopropyl-3-oxosuccinate. This compound interacts spontaneously with hydrogen resulting in the release of carbon dioxide and ketoleucine. Ketoleucine interacts in a reversible reaction with L-glutamic acid through a branched-chain amino-acid aminotransferase resulting in Oxoglutaric acid and L-leucine. L-leucine can then be exported outside the cytoplasm through a transporter: L-amino acid efflux transporter. In the final step, ketoleucine can be catalyzed to form L-leucine by branched-chain amino-acid aminotransferase (IlvE) and tyrosine aminotransferase (TryB). L-Glutamic acid can also be transformed into oxoglutaric acid by these two enzymes. Tyrosine aminotransferase can be suppressed by lecuine, and inhibited by 2-keto-isovarlerate and its end product, tyrosine. 2-ketoisocaproate can not be introduced if 2-keto-isovarlerate inhibit TyrB and IlvE is absent.